AGORA2 Sarcina nov ERR1022347: Vitamin B2 metabolism
Organism: Sarcina nov ERR1022347
10 reactions and 10 genes.

1. 3,4-Dihydroxy-2-butanone-4-phosphate synthase (DB4PS), EC 4.1.99.12
   D-ribulose 5-phosphate(2-) => 3,4-dihydroxy-2-butanone 4-phosphate + Formate + H+  (cytosol)
   Genes: ERR1022347.contigs.RAST.CDS.1073 and ERR1022347.contigs.RAST.CDS.1073

2. riboflavin synthase (RBFSa), EC 2.5.1.9
   4-(1-D-Ribitylamino)-5-aminouracil + 3,4-dihydroxy-2-butanone 4-phosphate => 6,7-Dimethyl-8-(1-D-ribityl)lumazine + 2 H2O + phosphate  (cytosol)
   Genes: ERR1022347.contigs.RAST.CDS.1072

3. riboflavin synthase (RBFSb), EC 2.5.1.9
   2 6,7-Dimethyl-8-(1-D-ribityl)lumazine => 4-(1-D-Ribitylamino)-5-aminouracil + Riboflavin  (cytosol)
   Genes: ERR1022347.contigs.RAST.CDS.1074

4. Riboflavin Kinase (RBFK), EC 2.7.1.26
   ATP + Riboflavin => ADP + FMN + H+  (cytosol)
   Genes: ERR1022347.contigs.RAST.CDS.1199 and ERR1022347.contigs.RAST.CDS.1199

5. FMN Adenylyltransferase (FMNAT), EC 2.7.7.2
   ATP + FMN + H+ => FAD + Diphosphate  (cytosol)
   Genes: ERR1022347.contigs.RAST.CDS.1199 and ERR1022347.contigs.RAST.CDS.1199

6. GTP cyclohydrolase II (GTPCII), EC 3.5.4.25
   GTP + 3 H2O => 2,5-Diamino-6-hydroxy-4-(5-phosphoribosylamino)-pyrimidine + Formate + 2 H+ + Diphosphate  (cytosol)
   Genes: ERR1022347.contigs.RAST.CDS.1073

7. diaminohydroxyphosphoribosylaminopyrimidine deaminase (DHPPDA), EC 3.5.4.26
   2,5-Diamino-6-hydroxy-4-(5-phosphoribosylamino)-pyrimidine + H2O + H+ => 5-Amino-6-(5-phosphoribosylamino)uracil + Ammonium  (cytosol)
   Genes: ERR1022347.contigs.RAST.CDS.1075 and ERR1022347.contigs.RAST.CDS.1075

8. 5-amino-6-(5-phosphoribosylamino)uracil reductase (APRAUR), EC 1.1.1.193
   5-Amino-6-(5-phosphoribosylamino)uracil + H+ + NADPH => 5-Amino-6-(5-phosphoribitylamino)uracil + NADP+  (cytosol)
   Genes: ERR1022347.contigs.RAST.CDS.1075

9. GTP diphosphokinase (GTPDPK), EC 2.7.6.5
   ATP + GTP => AMP + Guanosine 3-diphosphate 5-triphosphate + H+  (cytosol)
   Genes: ERR1022347.contigs.RAST.CDS.1452 or (ERR1022347.contigs.RAST.CDS.2897 or ERR1022347.contigs.RAST.CDS.2116)

10. 5-Nucleotidase (dTMP) (NTD5_a), EC 3.1.3.35, 3.1.3.5, 3.1.3.89
   H2O + NMN => phosphate + N-Ribosylnicotinamide  (cytosol)
   Genes: ERR1022347.contigs.RAST.CDS.1465 or ERR1022347.contigs.RAST.CDS.1466